2-Oxocarboxylic acid metabolism - Heyndrickxia oleronia
KEGG pathway bou01210
Organism: Heyndrickxia oleronia (Prokaryotes > Bacteria > Bacilli > Heyndrickxia)
Projected from a reference pathway through KEGG orthologs, so not all of it need apply to this organism.
Class: Pathway map

2-Oxocarboxylic acids, also called 2-oxo acids and alpha-keto acids, are the most elementary set of metabolites that includes pyruvate (2-oxopropanoate), 2-oxobutanoate, oxaloacetate (2-oxosuccinate) and 2-oxoglutarate. This diagram illustrates the architecture of chain extension and modification reaction modules for 2-oxocarboxylic acids. The chain extension module RM001 is a tricarboxylic pathway where acetyl-CoA derived carbon is used to extend the chain length by one. The chain modification modules RM002 (including RM032) and RM033, together with a reductive amination step (RC00006 or RC00036), generate basic and branched-chain amino acids, respectively. The modification module RM030 is used in the biosynthesis of glucosinolates, a class of plant secondary metabolites, for conversion to oxime followed by addition of thio-glucose moiety. Furthermore, the chain extension from 2-oxoadipate to 2-oxosuberate is followed by coenzyme B biosynthesis in methonogenic archaea.

Valine/isoleucine biosynthesis, pyruvate => valine / 2-oxobutanoate => isoleucine (module M00019, complete in this genome)
1) Pyruvate => (S)-2-Acetolactate. (S)-2-Acetolactate + CO2 <=> 2 Pyruvate (R00226, EC 2.2.1.6). Catalysed by acetolactate synthase I/II/III large subunit: I5818_04050, ilvB (I5818_19965), I5818_20005, I5818_22170; acetolactate synthase I/III small subunit: ilvN (I5818_19960).
2) (S)-2-Acetolactate <=> 3-Hydroxy-3-methyl-2-oxobutanoic acid (R05071, EC 1.1.1.86). Catalysed by ketol-acid reductoisomerase: ilvC (I5818_19955).
3) 3-Hydroxy-3-methyl-2-oxobutanoic acid => (R)-2,3-Dihydroxy-3-methylbutanoate. (R)-2,3-Dihydroxy-3-methylbutanoate + NADP+ <=> 3-Hydroxy-3-methyl-2-oxobutanoic acid + NADPH + H+ (R04440, EC 1.1.1.86). Catalysed by ketol-acid reductoisomerase: ilvC.
* Alternative to steps 2-3: (S)-2-Acetolactate => (R)-2,3-Dihydroxy-3-methylbutanoate. (R)-2,3-Dihydroxy-3-methylbutanoate + NADP+ <=> (S)-2-Acetolactate + NADPH + H+ (R04439, EC 1.1.1.86). Catalysed by ketol-acid reductoisomerase: ilvC.
4) (R)-2,3-Dihydroxy-3-methylbutanoate => 3-Methyl-2-oxobutanoic acid. (R)-2,3-Dihydroxy-3-methylbutanoate <=> 3-Methyl-2-oxobutanoic acid + H2O (R04441, EC 4.2.1.9). Catalysed by dihydroxy-acid dehydratase: ilvD (I5818_19970).
5) 3-Methyl-2-oxobutanoic acid <=> L-Valine. L-Valine + 2-Oxoglutarate <=> 3-Methyl-2-oxobutanoic acid + L-Glutamate (R01214, EC 2.6.1.42). Catalysed by branched-chain amino acid aminotransferase: ilvE (I5818_19975), I5818_22610.
6) New starting compound: 2-Oxobutanoate => (S)-2-Aceto-2-hydroxybutanoate. Pyruvate + 2-Oxobutanoate <=> (S)-2-Aceto-2-hydroxybutanoate + CO2 (R08648, EC 2.2.1.6). Catalysed by acetolactate synthase I/II/III large subunit: I5818_04050, ilvB, I5818_20005, I5818_22170; acetolactate synthase I/III small subunit: ilvN.
7) (S)-2-Aceto-2-hydroxybutanoate <=> (R)-3-Hydroxy-3-methyl-2-oxopentanoate (R05069, EC 1.1.1.86). Catalysed by ketol-acid reductoisomerase: ilvC.
8) (R)-3-Hydroxy-3-methyl-2-oxopentanoate => (R)-2,3-Dihydroxy-3-methylpentanoate. (R)-2,3-Dihydroxy-3-methylpentanoate + NADP+ <=> (R)-3-Hydroxy-3-methyl-2-oxopentanoate + NADPH + H+ (R05068, EC 1.1.1.86). Catalysed by ketol-acid reductoisomerase: ilvC.
9) (R)-2,3-Dihydroxy-3-methylpentanoate => (S)-3-Methyl-2-oxopentanoic acid. (R)-2,3-Dihydroxy-3-methylpentanoate <=> (S)-3-Methyl-2-oxopentanoic acid + H2O (R05070, EC 4.2.1.9). Catalysed by dihydroxy-acid dehydratase: ilvD.
10) (S)-3-Methyl-2-oxopentanoic acid <=> L-Isoleucine. L-Isoleucine + 2-Oxoglutarate <=> (S)-3-Methyl-2-oxopentanoic acid + L-Glutamate (R02199, EC 2.6.1.42). Catalysed by branched-chain amino acid aminotransferase: ilvE, I5818_22610.

Citrate cycle, first carbon oxidation, oxaloacetate => 2-oxoglutarate (module M00010, complete in this genome)
1) Oxaloacetate + Acetyl-CoA => Citrate. Citrate + CoA <=> Acetyl-CoA + H2O + Oxaloacetate (R00351, EC 2.3.3.1, 2.3.3.5). Catalysed by citrate synthase: I5818_02145, citZ (I5818_08250).
2) Citrate => Isocitrate. Citrate <=> cis-Aconitate + H2O (R01325, EC 4.2.1.3). Catalysed by aconitate hydratase: acnA (I5818_12565). Then: Isocitrate <=> cis-Aconitate + H2O (R01900, EC 4.2.1.3). Catalysed by aconitate hydratase: acnA. Alternatively: Citrate <=> Isocitrate (R01324, EC 4.2.1.3). Catalysed by aconitate hydratase: acnA.
3) Isocitrate => 2-Oxoglutarate. Isocitrate + NADP+ <=> Oxalosuccinate + NADPH + H+ (R01899, EC 1.1.1.42). Catalysed by isocitrate dehydrogenase: icd (I5818_08255). Then: Oxalosuccinate <=> 2-Oxoglutarate + CO2 (R00268, EC 1.1.1.42). Catalysed by isocitrate dehydrogenase: icd. Alternatively: Isocitrate + NADP+ <=> 2-Oxoglutarate + CO2 + NADPH + H+ (R00267, EC 1.1.1.42). Catalysed by isocitrate dehydrogenase: icd.

Ornithine biosynthesis, glutamate => ornithine (module M00028, complete in this genome)
1) L-Glutamate => N-Acetyl-L-glutamate. Acetyl-CoA + L-Glutamate <=> CoA + N-Acetyl-L-glutamate (R00259, EC 2.3.1.1). Catalysed by glutamate N-acetyltransferase / amino-acid N-acetyltransferase: argJ (I5818_14995).
2) N-Acetyl-L-glutamate => N-Acetyl-L-glutamate 5-phosphate. ATP + N-Acetyl-L-glutamate <=> ADP + N-Acetyl-L-glutamate 5-phosphate (R02649, EC 2.7.2.8). Catalysed by acetylglutamate kinase: argB (I5818_14990).
3) N-Acetyl-L-glutamate 5-phosphate => N-Acetyl-L-glutamate 5-semialdehyde. N-Acetyl-L-glutamate 5-semialdehyde + Orthophosphate + NADP+ <=> N-Acetyl-L-glutamate 5-phosphate + NADPH + H+ (R03443, EC 1.2.1.38). Catalysed by N-acetyl-gamma-glutamyl-phosphate reductase: I5818_15000.
4) N-Acetyl-L-glutamate 5-semialdehyde => N-Acetylornithine. N-Acetylornithine + 2-Oxoglutarate <=> N-Acetyl-L-glutamate 5-semialdehyde + L-Glutamate (R02283, EC 2.6.1.11). Catalysed by acetylornithine/N-succinyldiaminopimelate aminotransferase: I5818_14985.
5) N-Acetylornithine => L-Ornithine. N-Acetylornithine + L-Glutamate <=> L-Ornithine + N-Acetyl-L-glutamate (R02282, EC 2.3.1.35). Catalysed by glutamate N-acetyltransferase / amino-acid N-acetyltransferase: argJ.

Leucine biosynthesis, 2-oxoisovalerate => 2-oxoisocaproate (module M00432, complete in this genome)
1) 3-Methyl-2-oxobutanoic acid + Acetyl-CoA => alpha-Isopropylmalate. alpha-Isopropylmalate + CoA <=> Acetyl-CoA + 3-Methyl-2-oxobutanoic acid + H2O (R01213, EC 2.3.3.13). Catalysed by 2-isopropylmalate synthase: I5818_19950.
2) alpha-Isopropylmalate => (2R,3S)-3-Isopropylmalate. alpha-Isopropylmalate <=> 2-Isopropylmaleate + H2O (R03968, EC 4.2.1.33). Catalysed by 3-isopropylmalate/(R)-2-methylmalate dehydratase large subunit: leuC (I5818_19940); 3-isopropylmalate/(R)-2-methylmalate dehydratase small subunit: leuD (I5818_19935). Then: (2R,3S)-3-Isopropylmalate <=> 2-Isopropylmaleate + H2O (R04001, EC 4.2.1.33). Catalysed by 3-isopropylmalate/(R)-2-methylmalate dehydratase large subunit: leuC; 3-isopropylmalate/(R)-2-methylmalate dehydratase small subunit: leuD.
3) (2R,3S)-3-Isopropylmalate => 4-Methyl-2-oxopentanoate. (2R,3S)-3-Isopropylmalate + NAD+ <=> (2S)-2-Isopropyl-3-oxosuccinate + NADH + H+ (R04426, EC 1.1.1.85). Catalysed by 3-isopropylmalate dehydrogenase: leuB (I5818_19945). Then: 4-Methyl-2-oxopentanoate + CO2 <=> (2S)-2-Isopropyl-3-oxosuccinate (R01652). Non-enzymatic.

Isoleucine biosynthesis, pyruvate => 2-oxobutanoate (module M00535, partly present)
1) Pyruvate => (R)-2-Methylmalate. Reaction R07399. No gene is listed for this step.
2) (R)-2-Methylmalate => 2-Methylmaleate. (R)-2-Methylmalate <=> 2-Methylmaleate + H2O (R03896, EC 4.2.1.35). Catalysed by 3-isopropylmalate/(R)-2-methylmalate dehydratase large subunit: leuC; 3-isopropylmalate/(R)-2-methylmalate dehydratase small subunit: leuD.
3) 2-Methylmaleate => D-erythro-3-Methylmalate. 2-Methylmaleate + H2O <=> D-erythro-3-Methylmalate (R03898, EC 4.2.1.35). Catalysed by 3-isopropylmalate/(R)-2-methylmalate dehydratase large subunit: leuC; 3-isopropylmalate/(R)-2-methylmalate dehydratase small subunit: leuD.
4) D-erythro-3-Methylmalate => 2-Oxobutanoate. 2-Oxobutanoate + CO2 + NADH + H+ <=> D-erythro-3-Methylmalate + NAD+ (R00994, EC 1.1.1.85). Catalysed by 3-isopropylmalate dehydrogenase: leuB.

Further reactions
* L-Aspartate => 4-Phospho-L-aspartate. ATP + L-Aspartate <=> ADP + 4-Phospho-L-aspartate (R00480, EC 2.7.2.4). Catalysed by aspartate kinase: I5818_08470, dapG (I5818_15535), I5818_22365.
* 4-Phospho-L-aspartate => L-Aspartate 4-semialdehyde. L-Aspartate 4-semialdehyde + Orthophosphate + NADP+ <=> 4-Phospho-L-aspartate + NADPH + H+ (R02291, EC 1.2.1.11). Catalysed by aspartate-semialdehyde dehydrogenase: asd (I5818_15540).
* Links 2-Oxoglutarate + L-Phenylalanine and L-Glutamate + Phenylpyruvate. L-Phenylalanine + 2-Oxoglutarate <=> Phenylpyruvate + L-Glutamate (R00694, EC 2.6.1.1). Catalysed by aspartate aminotransferase: I5818_10525.
* Links 2-Oxoglutarate + L-Tyrosine and L-Glutamate + 3-(4-Hydroxyphenyl)pyruvate. L-Tyrosine + 2-Oxoglutarate <=> 3-(4-Hydroxyphenyl)pyruvate + L-Glutamate (R00734, EC 2.6.1.1). Catalysed by aspartate aminotransferase: I5818_10525.
* 2-Oxoglutarate => Succinyl-CoA. 2-Oxoglutarate + CoA + NAD+ <=> Succinyl-CoA + CO2 + NADH + H+ (R08549, EC 1.2.1.105). Catalysed by 2-oxoglutarate dehydrogenase E1 component: I5818_11175; dihydrolipoyl dehydrogenase: lpdA (I5818_09755), lpdA (I5818_16580), I5818_18745; 2-oxoglutarate dehydrogenase E2 component (dihydrolipoamide succinyltransferase): odhB (I5818_11180).
* 2-Oxoadipate => Glutaryl-CoA. 2-Oxoadipate + CoA + NAD+ <=> Glutaryl-CoA + CO2 + NADH + H+ (R01933, EC 1.2.1.-). Catalysed by dihydrolipoyl dehydrogenase: lpdA, I5818_18745; 2-oxoglutarate dehydrogenase E2 component (dihydrolipoamide succinyltransferase): odhB.
* Pyruvate => Acetyl-CoA. Pyruvate + CoA + NAD+ <=> Acetyl-CoA + CO2 + NADH + H+ (R00209, EC 1.2.1.104). Catalysed by pyruvate dehydrogenase E1 component subunit alpha: pdhA (I5818_16595); pyruvate dehydrogenase E1 component subunit beta: I5818_16590; dihydrolipoyl dehydrogenase: lpdA, I5818_18745; pyruvate dehydrogenase E2 component (dihydrolipoyllysine-residue acetyltransferase): I5818_16585.
* 3-Methyl-2-oxobutanoic acid => 2-Methylpropanoyl-CoA. 3-Methyl-2-oxobutanoic acid + CoA + NAD+ <=> 2-Methylpropanoyl-CoA + CO2 + NADH + H+ (R01210, EC 1.2.1.25). Catalysed by 2-oxoisovalerate dehydrogenase E1 component subunit alpha: I5818_09760, pdhA (I5818_18760); 2-oxoisovalerate dehydrogenase E1 component subunit beta: I5818_09765, I5818_18755; dihydrolipoyl dehydrogenase: lpdA, I5818_18745; 2-oxoisovalerate dehydrogenase E2 component (dihydrolipoyl transacylase): I5818_09770, I5818_18750.
* 2-Oxobutanoate <=> (S)-2-Aminobutanoate. (S)-2-Aminobutanoate + 2-Oxoglutarate <=> 2-Oxobutanoate + L-Glutamate (R10991, EC 2.6.1.42). Catalysed by branched-chain amino acid aminotransferase: ilvE, I5818_22610.
* (S)-3-Methyl-2-oxopentanoic acid => (S)-2-Methylbutanoyl-CoA. (S)-3-Methyl-2-oxopentanoic acid + CoA + NAD+ <=> (S)-2-Methylbutanoyl-CoA + CO2 + NADH + H+ (R03171, EC 1.2.1.25). Catalysed by 2-oxoisovalerate dehydrogenase E1 component subunit alpha: I5818_09760, pdhA; 2-oxoisovalerate dehydrogenase E1 component subunit beta: I5818_09765, I5818_18755; dihydrolipoyl dehydrogenase: lpdA, I5818_18745; 2-oxoisovalerate dehydrogenase E2 component (dihydrolipoyl transacylase): I5818_09770, I5818_18750.
* Oxaloacetate <=> L-Aspartate. L-Aspartate + 2-Oxoglutarate <=> Oxaloacetate + L-Glutamate (R00355, EC 2.6.1.1). Catalysed by aspartate aminotransferase: I5818_10525.
* alpha-Isopropylmalate => (2R,3S)-3-Isopropylmalate. (2R,3S)-3-Isopropylmalate <=> alpha-Isopropylmalate (R10170, EC 4.2.1.33). Catalysed by 3-isopropylmalate/(R)-2-methylmalate dehydratase large subunit: leuC; 3-isopropylmalate/(R)-2-methylmalate dehydratase small subunit: leuD.
* (2R,3S)-3-Isopropylmalate => 4-Methyl-2-oxopentanoate. (2R,3S)-3-Isopropylmalate + NAD+ <=> 4-Methyl-2-oxopentanoate + CO2 + NADH + H+ (R10052, EC 1.1.1.85). Catalysed by 3-isopropylmalate dehydrogenase: leuB.
* 4-Methyl-2-oxopentanoate <=> L-Leucine. L-Leucine + 2-Oxoglutarate <=> 4-Methyl-2-oxopentanoate + L-Glutamate (R01090, EC 2.6.1.42). Catalysed by branched-chain amino acid aminotransferase: ilvE, I5818_22610.
* 4-Methyl-2-oxopentanoate => 3-Methylbutanoyl-CoA. 4-Methyl-2-oxopentanoate + CoA + NAD+ <=> 3-Methylbutanoyl-CoA + CO2 + NADH + H+ (R01651, EC 1.2.1.25). Catalysed by 2-oxoisovalerate dehydrogenase E1 component subunit alpha: I5818_09760, pdhA; 2-oxoisovalerate dehydrogenase E1 component subunit beta: I5818_09765, I5818_18755; dihydrolipoyl dehydrogenase: lpdA, I5818_18745; 2-oxoisovalerate dehydrogenase E2 component (dihydrolipoyl transacylase): I5818_09770, I5818_18750.
* 2-(2'-Methylthio)ethylmalic acid <=> 3-(2'-Methylthio)ethylmalic acid (R08620, EC 4.2.1.170). Catalysed by 3-isopropylmalate/(R)-2-methylmalate dehydratase large subunit: leuC.
* Links 2-Oxo-5-methylthiopentanoic acid and Homomethionine. 2-Oxo-5-methylthiopentanoic acid + L-Amino acid <=> Homomethionine + 2-Oxo acid (R08622, EC 2.6.1.-). Catalysed by branched-chain amino acid aminotransferase: ilvE, I5818_22610.
* 2-(3'-Methylthio)propylmalic acid <=> 3-(3'-Methylthio)propylmalic acid (R08624, EC 4.2.1.170). Catalysed by 3-isopropylmalate/(R)-2-methylmalate dehydratase large subunit: leuC.
* Links 2-Oxo-6-methylthiohexanoic acid and Dihomomethionine. 2-Oxo-6-methylthiohexanoic acid + L-Amino acid <=> Dihomomethionine + 2-Oxo acid (R08626, EC 2.6.1.-). Catalysed by branched-chain amino acid aminotransferase: ilvE, I5818_22610.
* 2-(4'-Methylthio)butylmalic acid <=> 3-(4'-Methylthio)butylmalic acid (R08628, EC 4.2.1.170). Catalysed by 3-isopropylmalate/(R)-2-methylmalate dehydratase large subunit: leuC.
* 2-(5'-Methylthio)pentylmalic acid <=> 3-(5'-Methylthio)pentylmalic acid (R08634, EC 4.2.1.170). Catalysed by 3-isopropylmalate/(R)-2-methylmalate dehydratase large subunit: leuC.
* 2-(6'-Methylthio)hexylmalic acid <=> 3-(6'-Methylthio)hexylmalic acid (R08641, EC 4.2.1.170). Catalysed by 3-isopropylmalate/(R)-2-methylmalate dehydratase large subunit: leuC.
* 2-(7'-Methylthio)heptylmalic acid <=> 3-(7'-Methylthio)heptylmalic acid (R08645, EC 4.2.1.170). Catalysed by 3-isopropylmalate/(R)-2-methylmalate dehydratase large subunit: leuC.

Modules complete in this genome
* Valine/isoleucine biosynthesis, pyruvate => valine / 2-oxobutanoate => isoleucine (M00019)
* Ornithine biosynthesis, glutamate => ornithine (M00028)
* Citrate cycle, first carbon oxidation, oxaloacetate => 2-oxoglutarate (M00010)
* Citrate cycle, second carbon oxidation, 2-oxoglutarate => oxaloacetate (M00011)
* Leucine biosynthesis, 2-oxoisovalerate => 2-oxoisocaproate (M00432)
* Pyruvate oxidation, pyruvate => acetyl-CoA (M00307)

Related pathways
* Citrate cycle (TCA cycle); Arginine biosynthesis; Alanine, aspartate and glutamate metabolism; Glycine, serine and threonine metabolism; Cysteine and methionine metabolism; Valine, leucine and isoleucine biosynthesis; Lysine biosynthesis; Lysine degradation; Pyruvate metabolism; Propanoate metabolism; Methane metabolism
